Fructose and mannose metabolism in Leptospira interrogans serovar Lai str. 56601
Subsystem of 189518.3 (emmamglass/PATHGENN), a genome-scale metabolic model of Leptospira interrogans serovar Lai str. 56601. It holds 14 reactions and 18 genes.
The model file names no subsystems; reactions are grouped by the subsystem or pathway that their identifiers have in BiGG, VMH, KEGG or MetaCyc, so a group may be only a fragment of its pathway.
Gene identifiers with a prefix, such as lil:LA_3800, appear to be sequence matches in KEGG and can belong to other species.

1. D-Mannose 6-phosphate 1,6-phosphomutase (rxn32754_c), EC 5.4.2.8
   D-Mannose1-phosphate <-> D-mannose-6-phosphate  (cytosol)
   Genes: lil:LA_3800 or lil:LA_2154

2. D-mannose-6-phosphate aldose-ketose-isomerase (rxn32684_c), EC 5.3.1.8
   D-mannose-6-phosphate <-> 6-O-phosphonato-beta-D-fructofuranose  (cytosol)
   Genes: lil:LA_0656

3. ATP:D-fructose 6-phosphotransferase (rxn32658_c), EC 2.7.1.1, 2.7.1.4
   D-Fructose + ATP <-> 6-O-phosphonato-beta-D-fructofuranose + ADP + H+  (cytosol)
   Genes: bme:BMEI1779

4. Mannose-1-Phosphate Guanylyltransferase (rxn33633_c), EC 2.7.7.13
   GTP + D-Mannose1-phosphate -> PPi + GDP-mannose  (cytosol)
   Genes: lil:LA_1518 or cte:CT2056 or pys:Py04_1589 or lil:LA_1581

5. GDP-D-mannose 4,6-dehydratase (rxn38114_c), EC 4.2.1.47
   GDP-mannose -> GDP-4-dehydro-D-rhamnose + H2O  (cytosol)
   Genes: lil:LA_3964 or hty:BN2458_PEG0800

6. GDP-6-deoxy-D-mannose:NADP+ 4-oxidoreductase (rxn02440_c), EC 1.1.1.187, 1.1.1.281
   GDP-D-rhamnose + NADP <-> NADPH + H+ + GDP-4-dehydro-D-rhamnose  (cytosol)
   Genes: lil:LA_0235

7. GDP-6-deoxy-D-mannose:NAD+ 4-oxidoreductase (rxn02438_c), EC 1.1.1.187, 1.1.1.281
   GDP-D-rhamnose + NAD <-> NADH + H+ + GDP-4-dehydro-D-rhamnose  (cytosol)
   Genes: lil:LA_0235

8. GDP-L-fucose synthase (rxn32399_c), EC 1.1.1.271
   NADPH + H+ + GDP-4-dehydro-D-rhamnose <-> GDP-L-fucose + NADP  (cytosol)
   Genes: lil:LA_1577

9. Protein-N(pai)-phosphohistidine:sugar N(pai)-phosphotransferase (rxn06348_c), EC 2.7.1.69
   Protein N-pros-phosphohistidine + D-Fructose <-> Protein histidine + D-fructose-1-phosphate  (cytosol)
   Genes: lil:LA_0632

10. D-Fructose 1-phosphate D-glyceraldehyde-3-phosphate-lyase (rxn38459_c), EC 4.1.2.13
   D-fructose-1-phosphate <-> D-Glyceraldehyde + Glycerone-phosphate  (cytosol)
   Genes: lil:LA_1532

11. Protein-N(pai)-phosphohistidine:sugar N(pai)-phosphotransferase (rxn06983_c), EC 2.7.1.69
   Sorbitol + Protein N-pros-phosphohistidine <-> D-mannitol-1-phosphate + Protein histidine  (cytosol)
   Genes: lbj:LBJ_2844

12. Protein-N(pai)-phosphohistidine:sugar N(pai)-phosphotransferase (rxn06224_c), EC 2.7.1.69
   D-Mannitol + Protein N-pros-phosphohistidine <-> 1-O-phosphonato-D-mannitol + Protein histidine  (cytosol)
   Genes: dat:HRM2_08670

13. D-Allose-6-Phosphate Aldose-Ketose-Isomerase (rxn08113_c), EC 5.3.1.-
   D-Allose 6-phosphate <-> Allulose 6-phosphate  (cytosol)
   Genes: lil:LA_0369

14. L-fucose:NAD+ 1-oxidoreductase (rxn14044_c), EC 1.1.1.122
   L-Fucose + NAD <-> L-Fucono-1,5-lactone + NADH + H+  (cytosol)
   Genes: con:TQ29_11650

Genes: lil:LA_3800, lil:LA_2154, lil:LA_1532, bme:BMEI1779, lil:LA_3964, hty:BN2458_PEG0800, lil:LA_1518, cte:CT2056, pys:Py04_1589, lil:LA_1581, lil:LA_0632, lil:LA_0235, lil:LA_1577, lbj:LBJ_2844, dat:HRM2_08670, lil:LA_0369, lil:LA_0656, con:TQ29_11650